One subsystem of Oleispira_sp_MAG_01_testmultiplegenomes (TheMEMOLab/SalmonMicrobialGenomeAtlas_SMGA), a genome-scale metabolic model of an organism or community that the file does not name: 5 reactions and 4 genes.
The model file names no subsystems; reactions are grouped by the subsystem or pathway that their identifiers have in BiGG, VMH, KEGG or MetaCyc, so a group may be only a fragment of its pathway.

reaction | equation | compartment | EC | gene rule | PMID
D Fructose 1 6 bisphosphate 1 phosphohydrolase | H2O + D-Fructose 1,6-bisphosphate -> Phosphate + D-Fructose 6-phosphate | cytosol | 3.1.3.11 | Oleispira_sp._MAG_01__testmultiplegenomes.RAST.CDS.3338 | -
D fructose 1 6 bisphosphate D glyceraldehyde 3 phosphate lyase glycerone phosphate forming | D-Fructose 1,6-bisphosphate <-> Dihydroxyacetone phosphate + Glyceraldehyde 3-phosphate | cytosol | 4.1.2.13 | Oleispira_sp._MAG_01__testmultiplegenomes.RAST.CDS.325 | -
S Formylglutathione hydrolase | H2O + S-Formylglutathione <-> H+ + Reduced glutathione + Formate | cytosol | 3.1.2.12 | Oleispira_sp._MAG_01__testmultiplegenomes.RAST.CDS.911 | -
S hydroxymethylglutathione synthase | Reduced glutathione + Formaldehyde <-> Hydroxymethylglutathione | cytosol | 4.4.1.22 | unknown gene | -
S hydroxymethylglutathione dehydrogenase | NAD+ + Hydroxymethylglutathione <-> H+ + NADH + S-Formylglutathione | cytosol | 1.-.-.-, 1.1.1.284 | Oleispira_sp._MAG_01__testmultiplegenomes.RAST.CDS.912 | -

Genes: Oleispira_sp._MAG_01__testmultiplegenomes.RAST.CDS.911, Oleispira_sp._MAG_01__testmultiplegenomes.RAST.CDS.3338, Oleispira_sp._MAG_01__testmultiplegenomes.RAST.CDS.325, Oleispira_sp._MAG_01__testmultiplegenomes.RAST.CDS.912

Subsystem: Methane metabolism